Pathway: Biosynthesis of amino acids - Mycoplasmoides genitalium M6320
KEGG pathway mgx01230
Organism: Mycoplasmoides genitalium M6320 (Prokaryotes > Bacteria > Mycoplasmatota > Mycoplasmoides)
The steps and any description are KEGG's general ones. This genome's genes are matched to them by orthology.
Class: Pathway map

Glycolysis, core module involving three-carbon compounds (module M00002, complete in this genome)
1. Glycerone phosphate <=> D-Glyceraldehyde 3-phosphate. D-Glyceraldehyde 3-phosphate <=> Glycerone phosphate (R01015, EC 5.3.1.1). Catalysed by triosephosphate isomerase (TIM): CM1_02585.
2. D-Glyceraldehyde 3-phosphate <=> 3-Phospho-D-glyceroyl phosphate. D-Glyceraldehyde 3-phosphate + Orthophosphate + NAD+ <=> 3-Phospho-D-glyceroyl phosphate + NADH + H+ (R01061, EC 1.2.1.12). Catalysed by glyceraldehyde 3-phosphate dehydrogenase (phosphorylating): CM1_01825.
3. 3-Phospho-D-glyceroyl phosphate <=> 3-Phospho-D-glycerate. ATP + 3-Phospho-D-glycerate <=> ADP + 3-Phospho-D-glyceroyl phosphate (R01512, EC 2.7.2.3). Catalysed by phosphoglycerate kinase: pgk (CM1_01820).
4. 3-Phospho-D-glycerate <=> 2-Phospho-D-glycerate. 2-Phospho-D-glycerate <=> 3-Phospho-D-glycerate (R01518, EC 5.4.2.12). Catalysed by 2,3-bisphosphoglycerate-independent phosphoglycerate mutase: CM1_02580.
5. 2-Phospho-D-glycerate <=> Phosphoenolpyruvate. 2-Phospho-D-glycerate <=> Phosphoenolpyruvate + H2O (R00658, EC 4.2.1.11). Catalysed by enolase 1/2/3: eno (CM1_02465).
6. Phosphoenolpyruvate => Pyruvate. ATP + Pyruvate <=> ADP + Phosphoenolpyruvate (R00200, EC 2.7.1.40). Catalysed by pyruvate kinase: CM1_01285.

Pentose phosphate pathway, non-oxidative phase, fructose-6P => ribose-5P (module M00007, partly present)
1. D-Fructose 6-phosphate + D-Glyceraldehyde 3-phosphate <=> D-Erythrose 4-phosphate + D-Xylulose 5-phosphate (R01067, EC 2.2.1.1). Catalysed by transketolase: CM1_00345.
2. D-Erythrose 4-phosphate + D-Fructose 6-phosphate <=> Sedoheptulose 7-phosphate + D-Glyceraldehyde 3-phosphate. Reaction R08575. No gene is listed for this step.
3. Sedoheptulose 7-phosphate + D-Glyceraldehyde 3-phosphate <=> D-Ribose 5-phosphate + D-Xylulose 5-phosphate (R01641, EC 2.2.1.1). Catalysed by transketolase: CM1_00345.
4. D-Xylulose 5-phosphate <=> D-Ribulose 5-phosphate. D-Ribulose 5-phosphate <=> D-Xylulose 5-phosphate (R01529, EC 5.1.3.1). Catalysed by ribulose-phosphate 3-epimerase: CM1_00645.
5. D-Ribulose 5-phosphate <=> D-Ribose 5-phosphate. D-Ribose 5-phosphate <=> D-Ribulose 5-phosphate (R01056, EC 5.3.1.6). Catalysed by ribose 5-phosphate isomerase B: CM1_02410.

Formaldehyde assimilation, ribulose monophosphate pathway (module M00345, partly present)
1. D-Ribulose 5-phosphate + Formaldehyde <=> D-arabino-Hex-3-ulose 6-phosphate. Reaction R05338. No gene is listed for this step.
2. D-arabino-Hex-3-ulose 6-phosphate <=> D-Fructose 6-phosphate. Reaction R05339. No gene is listed for this step.
3. D-Fructose 6-phosphate <=> D-Fructose 1,6-bisphosphate. ATP + D-Fructose 6-phosphate <=> ADP + D-Fructose 1,6-bisphosphate (R00756, EC 2.7.1.11). Catalysed by 6-phosphofructokinase 1: CM1_01280.
4. D-Fructose 1,6-bisphosphate <=> D-Glyceraldehyde 3-phosphate. D-Fructose 1,6-bisphosphate <=> Glycerone phosphate + D-Glyceraldehyde 3-phosphate (R01068, EC 4.1.2.13). Catalysed by fructose-bisphosphate aldolase, class II: CM1_00105.

Further reactions
  L-Methionine => S-Adenosyl-L-methionine. Orthophosphate + Diphosphate + S-Adenosyl-L-methionine <=> ATP + L-Methionine + H2O (R00177, EC 2.5.1.6). Catalysed by S-adenosylmethionine synthetase: CM1_00230.
  D-Ribose 5-phosphate => 5-Phospho-alpha-D-ribose 1-diphosphate. ATP + D-Ribose 5-phosphate <=> AMP + 5-Phospho-alpha-D-ribose 1-diphosphate (R01049, EC 2.7.6.1). Catalysed by ribose-phosphate pyrophosphokinase: CM1_00300.
  Glycine <=> L-Serine. 5,10-Methylenetetrahydrofolate + Glycine + H2O <=> Tetrahydrofolate + L-Serine (R00945, EC 2.1.2.1). Catalysed by glycine hydroxymethyltransferase: glyA (CM1_02395).

Modules complete in this genome
  Glycolysis, core module involving three-carbon compounds (M00002)
  PRPP biosynthesis, ribose-5P => PRPP (M00005)
